Pathway: alpha-Linolenic acid metabolism - Legionella pneumophila subsp. pneumophila ATCC 43290 (serogroup 12)
KEGG pathway lpe00592
Organism: Legionella pneumophila subsp. pneumophila ATCC 43290 (serogroup 12) (Prokaryotes > Bacteria > other Gammaproteobacteria > Legionella)
Derived from the reference map by orthology, which does not show that the pathway is active here.
Class: Metabolism > Lipid metabolism

Reactions:
- 3-Oxo-OPC8-CoA => OPC6-CoA. OPC6-CoA + Acetyl-CoA <=> CoA + 3-Oxo-OPC8-CoA (R07891, EC 2.3.1.16). Catalysed by acetyl-CoA acyltransferase: lp12_1291.
- 3-Oxo-OPC6-CoA => OPC4-CoA. OPC4-CoA + Acetyl-CoA <=> CoA + 3-Oxo-OPC6-CoA (R07895, EC 2.3.1.16). Catalysed by acetyl-CoA acyltransferase: lp12_1291.
- 3-Oxo-OPC4-CoA => (+)-7-Isojasmonic acid CoA. (+)-7-Isojasmonic acid CoA + Acetyl-CoA <=> CoA + 3-Oxo-OPC4-CoA (R07899, EC 2.3.1.16). Catalysed by acetyl-CoA acyltransferase: lp12_1291.
